One subsystem of Path2Models BMID000000141302, a genome-scale metabolic model of Corynebacterium variabile (strain DSM 44702 / JCM 12073 / NCIMB 30131): 2 reactions and 1 gene.
The model assigns no subsystems; reactions are grouped by the KEGG pathway of their KEGG reaction, so a group may be only a fragment of its pathway. Arrows are two-way because the pipeline did not curate directions.

- 15(S)-HPETE(1-) + 2 glutathione ⇌ glutathione disulfide(2-) + H2O + 15(S)-HETE(1-) in the intracellular. Glutathione: 15-HPETE oxidoreductase (EC 1.11.1.9), encoded by CVAR_2980. KEGG R07035.
- 2 glutathione + 5(S)-HPTE ⇌ glutathione disulfide(2-) + H2O + 5-hydroxy-6E,8Z,11Z,14Z-icosatetraenoate in the intracellular. Glutathione: 5-HPETE oxidoreductase (EC 1.11.1.9), encoded by CVAR_2980. KEGG R07034.

Subsystem: Arachidonic acid metabolism